# De Novo Triacylglycerol Biosynthesis TG(14:1(9Z)/18:0/22:0) (SMP0088471, PW089490)

Organism: Rattus norvegicus
Category: Metabolic

## Description
A triglyceride (TG, triacylglycerol, TAG, or triacylglyceride) is an ester derived from glycerol and three fatty acids. Triglycerides are the main constituents of body fat in humans and other animals, as well as vegetable fat. They are also present in the blood to enable the bidirectional transference of adipose fat and blood glucose from the liver, and are a major component of human skin oils (Wikipedia). De novo biosynthesis of triglycerides is also known as the phosphatidic acid pathway, and it is mainly associated with the liver and adipose tissue. All membrane-localized enzymes are coloured dark green in the image. First, dihydroxyacetone phosphate (or glycerone phosphate) from glycolysis is used by the cytosolic enzyme glycerol-3-phosphate dehydrogenase [NAD(+)] to synthesize sn-glycerol 3-phosphate. Second, the mitochondrial outer membrane enzyme glycerol-3-phosphate acyltransferase esterifies an acyl-group to the sn-1 position of sn-glycerol 3-phosphate to form 1-acyl-sn-glycerol 3-phosphate (lysophosphatidic acid or LPA). The next three steps are localized to the endoplasmic reticulum membrane. The enzyme 1-acyl-sn-glycerol-3-phosphate acyltransferase converts LPA into phosphatidic acid (1,2-diacyl-sn-glycerol 3-phosphate) by esterifying an acyl-group to the sn-2 position of the glycerol backbone. Next, magnesium-dependent phosphatidate phosphatase catalyzes the conversion of phosphatidic acid into diacylglycerol. Last, the enzyme diacylglycerol O-acyltransferase synthesizes triacylglycerol from diacylglycerol and a fatty acyl-CoA.

## Reactions
1. NADH + Dihydroxyacetone phosphate + Hydrogen Ion => NAD + Glycerol 3-phosphate; enzyme: Glycerol-3-phosphate dehydrogenase [NAD(+)], cytoplasmic (Gpd1l)
2. Myristoleoyl-CoA + Glycerol 3-phosphate => Coenzyme A + LPA(14:1(9Z)/0:0); enzyme: Glycerol-3-phosphate acyltransferase 2, mitochondrial (Gpat2)
3. Transport: LPA(14:1(9Z)/0:0) [Mitochondrial Outer Membrane] => LPA(14:1(9Z)/0:0) [Endoplasmic Reticulum Membrane]
4. Stearoyl-CoA + LPA(14:1(9Z)/0:0) => Coenzyme A + PA(14:1(9Z)/18:0); enzyme: 1-acylglycerol-3-phosphate O-acyltransferase 1
5. Water + PA(14:1(9Z)/18:0) => DG(14:1(9Z)/18:0/0:0) + Phosphate; enzyme: Lipin 2
6. DG(14:1(9Z)/18:0/0:0) + Docosanoyl-CoA => Coenzyme A + TG(14:1(9Z)/18:0/22:0); enzyme: Diacylglycerol O-acyltransferase (Dgat1)

## Linked pathways
Glycolysis via Dihydroxyacetone phosphate

## Proteins
Glycerol-3-phosphate dehydrogenase [NAD(+)] (Gpd1l, D3ZAP9); Glycerol-3-phosphate acyltransferase 2, mitochondrial (Gpat2, D3ZI76); 1-acylglycerol-3-phosphate O-acyltransferase 1; Lipin 2; Diacylglycerol O-acyltransferase 1 (Dgat1, Q9ERM3)

## Metabolites
Coenzyme A; DG(14:1(9Z)/18:0/0:0); Dihydroxyacetone phosphate; Docosanoyl-CoA; Glycerol 3-phosphate; Hydrogen Ion; LPA(14:1(9Z)/0:0); Myristoleoyl-CoA; NAD; NADH; PA(14:1(9Z)/18:0); Phosphate; Stearoyl-CoA; TG(14:1(9Z)/18:0/22:0); Water